IMPSYN-HIGH-HCO3 in an organism or community that the file does not name
Subsystem of ecoli_k12-draft (kshitijtandon/fisabio-gapseq-workshop), a genome-scale metabolic model of an organism or community that the file does not name. It holds 6 reactions and 4 genes.

reaction | equation | compartment | EC | gene rule | PMID
N6-(1,2-dicarboxyethyl)AMP AMP-lyase (fumarate-forming) | Adenylosuccinate <-> AMP + Fumarate | cytosol | 4.3.2.2 | NP_415649.1 | -
1-(5'-Phosphoribosyl)-5-amino-4-(N-succinocarboxamide)-imidazole AMP-lyase | SAICAR <-> H+ + Fumarate + AICAR | cytosol | 4.3.2.2 | NP_415649.1 | -
10-Formyltetrahydrofolate:5'-phosphoribosyl-5-amino-4-imidazolecarboxamide formyltransferase | 10-Formyltetrahydrofolate + AICAR <-> Tetrahydrofolate + FAICAR | cytosol | 2.1.2.3 | NP_418434.1 | -
IMP 1,2-hydrolase (decyclizing) | H2O + IMP <-> FAICAR | cytosol | 3.5.4.10 | NP_418434.1 | -
NCAIR synthetase and NCAIR mutase | ATP + H2CO3 + AIR -> Phosphate + H+ + ADP + 5'-Phosphoribosyl-4-carboxy-5-aminoimidazole | cytosol | 6.3.4.18 | NP_415055.1 | -
1-(5-Phosphoribosyl)-5-amino-4-carboxyimidazole:L-aspartate ligase (ADP-forming) | ATP + L-Aspartate + 5'-Phosphoribosyl-4-carboxy-5-aminoimidazole -> Phosphate + H+ + ADP + SAICAR | cytosol | 6.3.2.6 | NP_416971.1 | -